L-tryptophan biosynthesis in an organism or community that the file does not name
Subsystem of GCA_014131695.1 (dienerlab/2026_strain_course), a genome-scale metabolic model of an organism or community that the file does not name. It holds 3 reactions and 4 genes.

reaction | equation | compartment | EC | gene rule | PMID
rxn00791_c0: N-(5-Phospho-D-ribosyl)anthranilate:pyrophosphate phosphoribosyl-transferase | PRPP + Anthranilate => PPi + H+ + N-5-phosphoribosyl-anthranilate | cytosol | 2.4.2.18 | CP036346_1_2002 | -
rxn02507_c0: 1-(2-Carboxyphenylamino)-1-deoxy-D-ribulose-5-phosphate carboxy-lyase(cyclizing) | H+ + 1-(2-carboxyphenylamino)-1-deoxyribulose 5-phosphate => H2O + CO2 + Indoleglycerol phosphate | cytosol | 4.1.1.48 | CP036346_1_2001 | -
rxn01964_c0: L-serine hydro-lyase [adding 1-C-(indol-3-yl)glycerol 3-phosphate; L-tryptophan and glyceraldehyde-3-phosphate-forming] | L-Serine + Indoleglycerol phosphate => H2O + L-Tryptophan + Glyceraldehyde3-phosphate | cytosol | 4.2.1.20 | CP036346_1_1998 and CP036346_1_1999 | -